One subsystem of Lactobacillus rhamnosus strain ASCC 3016 (Tjmoutinho/Lactobacillus), a genome-scale metabolic model of Lacticaseibacillus rhamnosus: 8 reactions and 10 genes.
The model file names no subsystems; reactions are grouped by the subsystem or pathway that their identifiers have in BiGG, VMH, KEGG or MetaCyc, so a group may be only a fragment of its pathway.

1. (R)-Glycerate:NAD+ oxidoreductase, EC 1.1.1.60
   NAD + Glycerate <=> NADH + H+ + Tartronate semialdehyde  (cytosol)
   Genes: 47715_._209_._peg_._996 or 47715_._209_._peg_._996

2. (R)-Glycerate:NADP+ oxidoreductase, EC 1.1.1.60
   NADP + Glycerate <=> NADPH + H+ + Tartronate semialdehyde  (cytosol)
   Genes: 47715_._209_._peg_._996 or 47715_._209_._peg_._996

3. glycine synthase, EC 1.4.4.2, 1.8.1.4, 2.1.2.10
   NAD + Glycine + Tetrahydrofolate <=> NADH + CO2 + NH3 + 5-10-Methylenetetrahydrofolate  (cytosol)
   Genes: 47715_._209_._peg_._2893

4. 4-hydroxy-2-oxoglutarate glyoxylate-lyase (pyruvate-forming), EC 4.1.3.16, 4.1.3.42
   4-Hydroxy-2-oxoglutarate <=> Pyruvate + Glyoxalate  (cytosol)
   Genes: ((47715_._209_._peg_._1355 or 47715_._209_._peg_._1356 or 47715_._209_._peg_._1644 or 47715_._209_._peg_._1652) and (47715_._209_._peg_._1355 or 47715_._209_._peg_._1644)) or (47715_._209_._peg_._1355 or 47715_._209_._peg_._1644)

5. Glycolate:NADP+ oxidoreductase, EC 1.1.1.26, 1.1.1.79
   NADP + Glycolate <=> NADPH + Glyoxalate + H+  (cytosol)
   Genes: 47715_._209_._peg_._940 and 47715_._209_._peg_._940

6. Glycolate:NAD+ oxidoreductase, EC 1.1.1.26, 1.1.1.29, 1.1.99.14
   NAD + Glycolate <=> NADH + Glyoxalate + H+  (cytosol)
   Genes: (47715_._209_._peg_._940 and 47715_._209_._peg_._940) or 47715_._209_._peg_._940

7. 2-Phosphoglycolate phosphohydrolase, EC 3.1.3.18
   H2O + 2-Phosphoglycolate => Phosphate + Glycolate  (cytosol)
   Genes: 47715_._209_._peg_._576

8. hydroxypyruvate carboxy-lyase (glycolaldehyde-forming), EC 4.1.1.40
   H+ + Hydroxypyruvate <=> CO2 + Glycolaldehyde  (cytosol)
   Genes: 47715_._209_._peg_._1103 or 47715_._209_._peg_._1104

Subsystem: Glyoxylate and dicarboxylate metabolism